A KEGG organism pathway
Organism: Acinetobacter sp. LUNF3 (Prokaryotes > Bacteria > other Gammaproteobacteria > Acinetobacter)
Genes are placed on KEGG's reference pathway by orthology. The organism may not use every step.
Only part of this genome's gene assignments is listed here.

## Genes
ppk1 (MN200_05245): polyphosphate kinase [K00937; EC 2.7.4.1]
ppk1 (MN200_15710): polyphosphate kinase [K00937; EC 2.7.4.1]
pnp (MN200_02005): polyribonucleotide nucleotidyltransferase [K00962; EC 2.7.7.8]
pcnB (MN200_03055): poly(A) polymerase [K00970; EC 2.7.7.19]
eno (MN200_09595): enolase 1/2/3 [K01689; EC 4.2.1.11]
rho (MN200_03195): transcription termination factor Rho [K03628]
hfq (MN200_07235): host factor-I protein [K03666]
rhlB (MN200_10575): ATP-dependent RNA helicase RhlB [K03732; EC 5.6.2.7]
dnaK (MN200_00070): molecular chaperone DnaK [K04043]
groL (MN200_05395): chaperonin GroEL [K04077; EC 5.6.1.7]
rnr (MN200_13965): ribonuclease R [K12573; EC 3.1.13.1]

This pathway is RNA degradation - Acinetobacter sp. LUNF3.
KEGG pathway acif03018
Class: Genetic Information Processing > Folding, sorting and degradation

The correct processing, quality control and turnover of cellular RNA molecules are critical to many aspects in the expression of genetic information. In eukaryotes, two major pathways of mRNA decay exist and both pathways are initiated by poly(A) shortening of the mRNA. In the 5' to 3' pathway, this is followed by decapping which then permits the 5' to 3' exonucleolytic degradation of transcripts. In the 3' to 5' pathway, the exosome, a large multisubunit complex, plays a key role. The exosome exists in archaeal cells, too. In bacteria, endoribonuclease E, a key enzyme involved in RNA decay and processing, organizes a protein complex called degradosome. RNase E or R interacts with the phosphate-dependent exoribonuclease polynucleotide phosphorylase, DEAD-box helicases, and additional factors in the RNA-degrading complex.
